Ubiquinone and other terpenoid-quinone biosynthesis in Nocardia higoensis NBRC 100133
Subsystem of 1206730.4 (emmamglass/ProbioticsAndWomensHealth), a genome-scale metabolic model of Nocardia higoensis NBRC 100133. It holds 23 reactions and 53 genes.
The model file names no subsystems; reactions are grouped by the subsystem or pathway that their identifiers have in BiGG, VMH, KEGG or MetaCyc, so a group may be only a fragment of its pathway.
Gene identifiers with a prefix, such as span:AWL63_07680, appear to be sequence matches in KEGG and can belong to other species.

1. R05614 (rxn32357_c), EC 2.1.1.64
   S-Adenosyl-L-methionine + 2-Octaprenyl-3-methyl-5-hydroxy-6-methoxy-1,4-benzoquinone <-> S-Adenosyl-homocysteine + Ubiquinone-8 + 3 H+  (cytosol)
   Genes: span:AWL63_07680 or dma:DMR_39330 or xyl:ET495_09005 or ipa:Isop_1577 or cgt:cgR_1369 or ccn:H924_05950

2. S-Adenosyl-L-Methionine:3-(All-Trans-Octaprenyl)Benzene-1,2-Diol 2-O-Methyltransferase (rxn03395_c), EC 2.1.1.222
   2-Octaprenyl-6-hydroxyphenol + S-Adenosyl-L-methionine <-> 2-Octaprenyl-6-methoxyphenol + S-Adenosyl-homocysteine + H+  (cytosol)
   Genes: span:AWL63_07680 or dma:DMR_39330 or xyl:ET495_09005 or ipa:Isop_1577 or cgt:cgR_1369 or ccn:H924_05950

3. S-Adenosyl-L-Methionine:3-Polyprenylcatechol 1-O-Methyltransferase; (rxn33220_c), EC 2.1.1.-, 2.1.1.222
   3-Polyprenylcatechol + S-Adenosyl-L-methionine <-> 2-Polyprenyl-6-methoxyphenol + S-Adenosyl-homocysteine + H+  (cytosol)
   Genes: span:AWL63_07680 or dma:DMR_39330 or xyl:ET495_09005 or ipa:Isop_1577 or cgt:cgR_1369 or ccn:H924_05950

4. R08781 (rxn15785_c), EC 2.1.1.114, 2.1.1.64
   2-Polyprenyl-3-methyl-5-hydroxy-6-methoxy-1,4-benzoquinone + S-Adenosyl-L-methionine <-> Q + S-Adenosyl-homocysteine  (cytosol)
   Genes: span:AWL63_07680 or dma:DMR_39330 or xyl:ET495_09005 or ipa:Isop_1577 or cgt:cgR_1369 or ccn:H924_05950

5. R08774 (rxn15783_c), EC 2.1.1.201
   2-Polyprenyl-6-methoxy-1,4-benzoquinone + S-Adenosyl-L-methionine <-> 2-Polyprenyl-3-methyl-6-methoxy-1,4-benzoquinone + S-Adenosyl-homocysteine + H+  (cytosol)
   Genes: vpd:VAPA_1c28640 or shy:SHJG_8678 or mba:Mbar_A0008 or mphl:MPHLCCUG_02044 or pfla:Pflav_074510 or opr:Ocepr_0305 or noa:BKM31_30200 or msd:MYSTI_04449 or nfa:NFA_51290 or cvc:BKX93_13480 or mac:MA_1319 or daf:Desaf_2499 or dku:Desku_2176 or mym:A176_003386 or nsr:NS506_07254

6. S-Adenosyl-L-Methione:Demethylmenaquinone Methyltransferase (rxn06831_c), EC 2.1.1.163
   2dmmq7 + S-Adenosyl-L-methionine <-> mql7 + S-Adenosyl-homocysteine + H+  (cytosol)
   Genes: vpd:VAPA_1c28640 or shy:SHJG_8678 or mba:Mbar_A0008 or mphl:MPHLCCUG_02044 or pfla:Pflav_074510 or opr:Ocepr_0305 or noa:BKM31_30200 or msd:MYSTI_04449 or nfa:NFA_51290 or cvc:BKX93_13480 or mac:MA_1319 or daf:Desaf_2499 or dku:Desku_2176 or mym:A176_003386 or nsr:NS506_07254

7. S-adenosyl-L-methione:demethylmenaquinol methyltransferase (rxn16584_c), EC 2.1.1.163
   Demethylmenaquinol + S-Adenosyl-L-methionine <-> Menaquinol + S-Adenosyl-homocysteine + H+  (cytosol)
   Genes: vpd:VAPA_1c28640 or shy:SHJG_8678 or mba:Mbar_A0008 or mphl:MPHLCCUG_02044 or pfla:Pflav_074510 or opr:Ocepr_0305 or noa:BKM31_30200 or msd:MYSTI_04449 or nfa:NFA_51290 or cvc:BKX93_13480 or mac:MA_1319 or daf:Desaf_2499 or dku:Desku_2176 or mym:A176_003386 or nsr:NS506_07254

8. Nadh:Menaquinone Oxidoreductase (rxn11156_c), EC 1.6.5.2
   NADH + H+ + mql7 <-> NAD + Menaquinol  (cytosol)
   Genes: fal:FRAAL3620 or nod:FOH10_23105 or strc:AA958_07345 or dtu:Dtur_0330 or chz:CHSO_2553 or dat:HRM2_16600 or sphi:TS85_02600 or psea:WY02_19585 or sbe:RAAC3_TM7C01G0130 or cig:E7741_11675

9. rxn03397_c, EC 2.1.1.201
   2-Octaprenyl-6-methoxy-1,4-benzoquinone + S-Adenosyl-L-methionine -> 2-Octaprenyl-3-methyl-6-methoxy-1,4-benzoquinone + S-Adenosyl-homocysteine + H+  (cytosol)
   Genes: vpd:VAPA_1c28640 or shy:SHJG_8678 or mba:Mbar_A0008 or mphl:MPHLCCUG_02044 or pfla:Pflav_074510 or opr:Ocepr_0305 or noa:BKM31_30200 or msd:MYSTI_04449 or nfa:NFA_51290 or cvc:BKX93_13480 or mac:MA_1319 or daf:Desaf_2499 or dku:Desku_2176 or mym:A176_003386 or nsr:NS506_07254

10. RXN-2562 (rxn23800_c), EC 2.1.1.95
   delta-Tocopherol + S-Adenosyl-L-methionine -> beta-Tocopherol + S-Adenosyl-homocysteine + H+  (cytosol)
   Genes: gim:F1728_06850 or cai:Caci_3249 or rva:Rvan_2344

11. S-adenosyl-L-methionine:gamma-tocopherol 5-O-methyltransferase (rxn27334_c), EC 2.1.1.95
   gamma-Tocopherol + S-Adenosyl-L-methionine -> Vitamin E + S-Adenosyl-homocysteine + H+  (cytosol)
   Genes: gim:F1728_06850 or cai:Caci_3249 or rva:Rvan_2344

12. Tyrosine Transaminase (rxn37937_c), EC 2.6.1.1, 2.6.1.5, 2.6.1.57
   L-Tyrosine + 2-Oxoglutarate <-> p-hydroxyphenylpyruvate + L-Glutamate  (cytosol)
   Genes: pmut:DPM13_18890 or nfa:NFA_16320 or nad:NCTC11293_00423 or dde:Dde_3596 or nfa:NFA_18460 or nfr:ERS450000_04006

13. 4-Hydroxybenzoyl-CoA hydrolase (rxn00965_c), EC 3.1.2.23
   4-Hydroxybenzoyl-CoA + H2O -> CoA + H+ + 4-Hydroxybenzoate  (cytosol)
   Genes: azi:AzCIB_1777

14. Menf (rxn19940_c), EC 5.4.4.2, 5.4.99.6
   Chorismate <-> Isochorismate  (cytosol)
   Genes: nfa:NFA_54680

15. Sephchc Synthase (rxn17648_c), EC 2.2.1.9
   Isochorismate + 2-Oxoglutarate + H+ -> 2-Succinyl-5-enolpyruvyl-6-hydroxy-3-cyclohexene-1-carboxylate + CO2  (cytosol)
   Genes: nfa:NFA_51330

16. 5-Enolpyruvoyl-6-Hydroxy-2-Succinylcyclohex-3-Ene-1-Carboxylate Pyruvate-Lyase [(1R,6R)-6-Hydroxy-2-Succinylcyclohexa-2,4-Diene-1-Carboxylate-Forming] (rxn25492_c), EC 4.2.99.20
   2-Succinyl-5-enolpyruvyl-6-hydroxy-3-cyclohexene-1-carboxylate -> Pyruvate + SHCHC  (cytosol)
   Genes: tro:trd_A0259

17. (1R,6R)-6-hydroxy-2-succinylcyclohexa-2,4-diene-1-carboxylate hydrolyase (2-succinylbenzoate-forming) (rxn20471_c), EC 4.2.1.113
   SHCHC -> Succinylbenzoate + H2O  (cytosol)
   Genes: mli:MULP_00927 or nfa:NFA_55430

18. O-Succinylbenzoate:CoA ligase (AMP-forming) (rxn02831_c), EC 6.2.1.26
   Succinylbenzoate + ATP + CoA -> Succinylbenzoyl-CoA + PPi + AMP + H+  (cytosol)
   Genes: nfr:ERS450000_04745

19. Naphthoate Synthase (rxn32673_c), EC 4.1.3.36
   Succinylbenzoyl-CoA + H+ <-> 1,4-Dihydroxy-2-naphthoyl-CoA + H2O  (cytosol)
   Genes: gru:GCWB2_06310 or nfa:NFA_51380

20. 1,4-dihydroxy-2-naphthoyl-CoA hydrolase (rxn25494_c), EC 3.1.2.28
   H2O + 1,4-Dihydroxy-2-naphthoyl-CoA -> CoA + H+ + 1-4-Dihydroxy-2-naphthoate  (cytosol)
   Genes: rop:ROP_34540 or nfa:NFA_25230

21. rxn04673 (rxn04673_c), EC 2.5.1.-
   1-4-Dihydroxy-2-naphthoate + Phytyl diphosphate -> Demethylphylloquinone + CO2 + PPi + 2 H+  (cytosol)
   Genes: nfr:ERS450000_04740

22. rxn04674 (rxn04674_c), EC 2.1.1.163
   Demethylphylloquinone + S-Adenosyl-L-methionine -> Vitamin K1 + S-Adenosyl-homocysteine + H+  (cytosol)
   Genes: vpd:VAPA_1c28640 or shy:SHJG_8678 or mba:Mbar_A0008 or mphl:MPHLCCUG_02044 or pfla:Pflav_074510 or opr:Ocepr_0305 or noa:BKM31_30200 or msd:MYSTI_04449 or nfa:NFA_51290 or cvc:BKX93_13480 or mac:MA_1319 or daf:Desaf_2499 or dku:Desku_2176 or mym:A176_003386 or nsr:NS506_07254

23. 4-hydroxy-3-polyprenylbenzoate carboxy-lyase (rxn33766_c), EC 4.1.1.-
   2-Polyprenylphenol + CO2 <-> 4-Hydroxy-3-polyprenylbenzoate + H+  (cytosol)
   Genes: din:Selin_2041

Genes: span:AWL63_07680, dma:DMR_39330, xyl:ET495_09005, ipa:Isop_1577, cgt:cgR_1369, ccn:H924_05950, mli:MULP_00927, nfa:NFA_55430, vpd:VAPA_1c28640, shy:SHJG_8678, mba:Mbar_A0008, mphl:MPHLCCUG_02044, pfla:Pflav_074510, opr:Ocepr_0305, noa:BKM31_30200, msd:MYSTI_04449, nfa:NFA_51290, cvc:BKX93_13480, mac:MA_1319, daf:Desaf_2499, dku:Desku_2176, mym:A176_003386, nsr:NS506_07254, gim:F1728_06850, cai:Caci_3249, rva:Rvan_2344, pmut:DPM13_18890, nfa:NFA_16320, nad:NCTC11293_00423, dde:Dde_3596, nfa:NFA_18460, nfr:ERS450000_04006, gru:GCWB2_06310, nfa:NFA_51380, fal:FRAAL3620, nod:FOH10_23105, strc:AA958_07345, dtu:Dtur_0330, chz:CHSO_2553, dat:HRM2_16600, sphi:TS85_02600, psea:WY02_19585, sbe:RAAC3_TM7C01G0130, cig:E7741_11675, nfa:NFA_51330, azi:AzCIB_1777, nfa:NFA_54680, nfr:ERS450000_04740, din:Selin_2041, tro:trd_A0259, rop:ROP_34540, nfa:NFA_25230, nfr:ERS450000_04745